Phenylalanine, tyrosine and tryptophan biosynthesis - Corynebacterium pseudotuberculosis PAT10
KEGG pathway cpz00400
Organism: Corynebacterium pseudotuberculosis PAT10 (Prokaryotes > Bacteria > Actinomycetota > Corynebacterium)
Derived from the reference map by orthology, which does not show that the pathway is active here.
Class: Metabolism > Amino acid metabolism

Shikimate pathway, phosphoenolpyruvate + erythrose-4P => chorismate (module M00022, complete in this genome)
(1) Phosphoenolpyruvate + D-Erythrose 4-phosphate => 2-Dehydro-3-deoxy-D-arabino-heptonate 7-phosphate. Phosphoenolpyruvate + D-Erythrose 4-phosphate + H2O <=> 2-Dehydro-3-deoxy-D-arabino-heptonate 7-phosphate + Orthophosphate (R01826, EC 2.5.1.54). Catalysed by 3-deoxy-7-phosphoheptulonate synthase: aroG (CpPAT10_1409).
(2) 2-Dehydro-3-deoxy-D-arabino-heptonate 7-phosphate => 3-Dehydroquinate. 2-Dehydro-3-deoxy-D-arabino-heptonate 7-phosphate <=> 3-Dehydroquinate + Orthophosphate (R03083, EC 4.2.3.4). Catalysed by 3-dehydroquinate synthase: aroB (CpPAT10_1138).
(3) 3-Dehydroquinate <=> 3-Dehydroshikimate. 3-Dehydroquinate <=> 3-Dehydroshikimate + H2O (R03084, EC 4.2.1.10). Catalysed by 3-dehydroquinate dehydratase II: aroQ (CpPAT10_1137).
(4) 3-Dehydroshikimate <=> Shikimate. Shikimate + NADP+ <=> 3-Dehydroshikimate + NADPH + H+ (R02413, EC 1.1.1.25). Catalysed by shikimate dehydrogenase: aroE (CpPAT10_0799).
(5) Shikimate => Shikimate 3-phosphate. ATP + Shikimate <=> ADP + Shikimate 3-phosphate (R02412, EC 2.7.1.71). Catalysed by shikimate kinase: aroK (CpPAT10_1139).
(6) Shikimate 3-phosphate <=> 5-O-(1-Carboxyvinyl)-3-phosphoshikimate. Phosphoenolpyruvate + Shikimate 3-phosphate <=> Orthophosphate + 5-O-(1-Carboxyvinyl)-3-phosphoshikimate (R03460, EC 2.5.1.19). Catalysed by 3-phosphoshikimate 1-carboxyvinyltransferase: aroA (CpPAT10_0530).
(7) 5-O-(1-Carboxyvinyl)-3-phosphoshikimate => Chorismate. 5-O-(1-Carboxyvinyl)-3-phosphoshikimate <=> Chorismate + Orthophosphate (R01714, EC 4.2.3.5). Catalysed by chorismate synthase: aroC (CpPAT10_1140).

Tryptophan biosynthesis, chorismate => tryptophan (module M00023, complete in this genome)
(1) Chorismate => Anthranilate. Chorismate + Ammonia <=> Anthranilate + Pyruvate + H2O (R00985, EC 4.1.3.27). Catalysed by anthranilate synthase component I: trpE (CpPAT10_2086); anthranilate synthase component II: trpG (CpPAT10_2087). Alternatively: Chorismate + L-Glutamine <=> Anthranilate + Pyruvate + L-Glutamate (R00986, EC 4.1.3.27). Catalysed by anthranilate synthase component I: trpE; anthranilate synthase component II: trpG.
(2) Anthranilate <=> N-(5-Phospho-D-ribosyl)anthranilate. N-(5-Phospho-D-ribosyl)anthranilate + Diphosphate <=> Anthranilate + 5-Phospho-alpha-D-ribose 1-diphosphate (R01073, EC 2.4.2.18). Catalysed by anthranilate phosphoribosyltransferase: trpD (CpPAT10_2088).
(3) N-(5-Phospho-D-ribosyl)anthranilate <=> 1-(2-Carboxyphenylamino)-1-deoxy-D-ribulose 5-phosphate (R03509, EC 5.3.1.24). Catalysed by indole-3-glycerol phosphate synthase / phosphoribosylanthranilate isomerase: trpC (CpPAT10_2089); phosphoribosyl isomerase A: hisA (CpPAT10_1352).
(4) 1-(2-Carboxyphenylamino)-1-deoxy-D-ribulose 5-phosphate <=> Indoleglycerol phosphate. 1-(2-Carboxyphenylamino)-1-deoxy-D-ribulose 5-phosphate <=> Indoleglycerol phosphate + CO2 + H2O (R03508, EC 4.1.1.48). Catalysed by indole-3-glycerol phosphate synthase: trpC2 (CpPAT10_1347); indole-3-glycerol phosphate synthase / phosphoribosylanthranilate isomerase: trpC.
(5) Indoleglycerol phosphate <=> L-Tryptophan. L-Serine + Indoleglycerol phosphate <=> L-Tryptophan + D-Glyceraldehyde 3-phosphate + H2O (R02722, EC 4.2.1.20). Catalysed by tryptophan synthase alpha chain: trpA (CpPAT10_2091); tryptophan synthase beta chain: trpB (CpPAT10_2090).

Phenylalanine biosynthesis, chorismate => phenylpyruvate => phenylalanine (module M00024, partly present)
(1) Chorismate <=> Prephenate (R01715, EC 5.4.99.5). Catalysed by chorismate mutase: tyrA (CpPAT10_0641).
(2) Prephenate => Phenylpyruvate. Prephenate <=> Phenylpyruvate + H2O + CO2 (R01373, EC 4.2.1.51). Catalysed by prephenate dehydratase: pheA (CpPAT10_1986).
(3) Phenylpyruvate <=> L-Phenylalanine. L-Phenylalanine + 2-Oxoglutarate <=> Phenylpyruvate + L-Glutamate (R00694, EC 2.6.1.9). Catalysed by histidinol-phosphate aminotransferase: pat (CpPAT10_0121), hisC (CpPAT10_1357), cobC (CpPAT10_1491).

Tyrosine biosynthesis, chorismate => HPP => tyrosine (module M00025, partly present)
(1) Chorismate <=> Prephenate. Reaction R01715 (tyrA), as in step 1 of module M00024.
(2) Prephenate <=> 3-(4-Hydroxyphenyl)pyruvate. Prephenate + NAD+ <=> 3-(4-Hydroxyphenyl)pyruvate + CO2 + NADH + H+ (R01728, EC 1.3.1.12). Catalysed by prephenate dehydrogenase: tyrA (CpPAT10_0132).
(3) 3-(4-Hydroxyphenyl)pyruvate <=> L-Tyrosine. L-Tyrosine + 2-Oxoglutarate <=> 3-(4-Hydroxyphenyl)pyruvate + L-Glutamate (R00734, EC 2.6.1.9). Catalysed by histidinol-phosphate aminotransferase: pat, hisC, cobC.

Further reactions
L-Arogenate => L-Phenylalanine. L-Arogenate <=> L-Phenylalanine + H2O + CO2 (R00691, EC 4.2.1.51). Catalysed by prephenate dehydratase: pheA.
Indoleglycerol phosphate <=> Indole. Indoleglycerol phosphate <=> Indole + D-Glyceraldehyde 3-phosphate (R02340, EC 4.2.1.20). Catalysed by tryptophan synthase alpha chain: trpA; tryptophan synthase beta chain: trpB.
Indole => L-Tryptophan. L-Serine + Indole <=> L-Tryptophan + H2O (R00674, EC 4.2.1.20). Catalysed by tryptophan synthase alpha chain: trpA; tryptophan synthase beta chain: trpB.

Modules complete in this genome
Shikimate pathway, phosphoenolpyruvate + erythrose-4P => chorismate (M00022)
Tryptophan biosynthesis, chorismate => tryptophan (M00023)
